Histidine metabolism in Granulosicoccus antarcticus IMCC3135
Subsystem of KBase model GCF_002215215.1, a genome-scale metabolic model of Granulosicoccus antarcticus IMCC3135. It holds 15 reactions and 36 genes.
The model file names no subsystems; reactions are grouped by the subsystem or pathway that their identifiers have in BiGG, VMH, KEGG or MetaCyc, so a group may be only a fragment of its pathway.

1. 5-Amino-2-oxopentanoate:2-oxoglutarate aminotransferase, EC 2.6.1.9
   2-Oxoglutarate + L-histidinol-phosphate ⇌ L-Glutamate + imidazole acetol-phosphate  (cytosol)
   Genes: IMCC3135_RS00685 and IMCC3135_RS04125

2. 1-(5-phospho-D-ribosyl)-ATP:diphosphate phospho-alpha-D-ribosyl-transferase, EC 2.4.2.17
   ATP + PRPP → PPi + H+ + Phosphoribosyl-ATP  (cytosol)
   Genes: IMCC3135_RS28965 or IMCC3135_RS24770

3. Phosphoribosyl-ATP pyrophosphohydrolase, EC 3.6.1.31
   H2O + Phosphoribosyl-ATP → PPi + 2 H+ + Phosphoribosyl-AMP  (cytosol)
   Genes: IMCC3135_RS31735 and IMCC3135_RS31730

4. 1-(5-phospho-D-ribosyl)-AMP 1,6-hydrolase, EC 3.5.4.19
   H2O + Phosphoribosyl-AMP ⇌ phosphoribosylformiminoaicar-phosphate  (cytosol)
   Genes: IMCC3135_RS31735 and IMCC3135_RS31730

5. N-(5'-Phospho-D-ribosylformimino)-5-amino-1- (5''-phospho-D-ribosyl)-4-imidazolecarboxamide ketol-isomerase, EC 5.3.1.16
   H+ + phosphoribosylformiminoaicar-phosphate ⇌ phosphoribulosylformimino-AICAR-phosphate  (cytosol)
   Genes: IMCC3135_RS31745

6. Imidazole-glycerol-3-phosphate synthase, EC 2.4.2.-, 4.1.3.-, 4.3.2.10
   L-Glutamine + phosphoribulosylformimino-AICAR-phosphate → L-Glutamate + 2 H+ + D-erythro-imidazol-glycerol-phosphate + AICAR  (cytosol)
   Genes: IMCC3135_RS31740 and IMCC3135_RS31750

7. D-erythro-1-(Imidazol-4-yl)glycerol 3-phosphate hydro-lyase, EC 4.2.1.19
   D-erythro-imidazol-glycerol-phosphate → H2O + imidazole acetol-phosphate  (cytosol)
   Genes: IMCC3135_RS31755

8. L-Histidinol-phosphate phosphohydrolase, EC 3.1.3.15
   H2O + L-histidinol-phosphate → Phosphate + L-Histidinol  (cytosol)
   Genes: (IMCC3135_RS27610 and IMCC3135_RS24595) or (IMCC3135_RS02860 and IMCC3135_RS04830)

9. L-Histidinol:NAD+ oxidoreductase, EC 1.1.1.23
   NAD + L-Histidinol ⇌ NADH + H+ + L-Histidinal  (cytosol)
   Genes: IMCC3135_RS06865 and IMCC3135_RS19475

10. L-Histidinal:NAD+ oxidoreductase, EC 1.1.1.23
   H2O + NAD + L-Histidinal → NADH + 2 H+ + L-Histidine  (cytosol)
   Genes: IMCC3135_RS06865 and IMCC3135_RS19475

11. L-histidine ammonia-lyase (urocanate-forming), EC 4.3.1.3
   L-Histidine → NH3 + Urocanate  (cytosol)
   Genes: IMCC3135_RS20910

12. 4,5-Dihydro-4-oxo-5-imidazolepropanoate hydro-lyase, EC 4.2.1.49
   H+ + 4-Imidazolone-5-propanoate ⇌ H2O + Urocanate  (cytosol)
   Genes: IMCC3135_RS20915

13. 4-imidazolone-5-propanoate amidohydrolase, EC 3.5.2.7
   H2O + H+ + 4-Imidazolone-5-propanoate → N-Formimino-L-glutamate  (cytosol)
   Genes: IMCC3135_RS33235

14. N-Formimino-L-glutamate iminohydrolase, EC 3.5.3.13
   H2O + N-Formimino-L-glutamate ⇌ NH3 + N-Formyl-L-glutamate  (cytosol)
   Genes: IMCC3135_RS20905

15. Imidazole acetaldehyde:NAD+ oxidoreductase, EC 1.2.1.3
   H2O + NAD + Imidazole acetaldehyde → NADH + 2 H+ + 4-Imidazoleacetate  (cytosol)
   Genes: IMCC3135_RS21375 and IMCC3135_RS16580 and IMCC3135_RS19625 and IMCC3135_RS22790 and IMCC3135_RS04040 and IMCC3135_RS13980 and IMCC3135_RS09040 and IMCC3135_RS04590 and IMCC3135_RS15755 and IMCC3135_RS12780 and IMCC3135_RS30210 and IMCC3135_RS30495 and IMCC3135_RS15465 and IMCC3135_RS17100 and IMCC3135_RS07210 and IMCC3135_RS02470